Path2Models BMID000000141577: Aminoacyl-tRNA biosynthesis
Organism: Bordetella bronchiseptica (strain ATCC BAA-588 / NCTC 13252 / RB50)
27 reactions and 52 genes.
The model assigns no subsystems; reactions are grouped by the KEGG pathway of their KEGG reaction, so a group may be only a fragment of its pathway. Arrows are two-way because the pipeline did not curate directions.

1. 10-Formyltetrahydrofolate:L-methionyl-tRNA N-formyltransferase (MNXR55425_i), EC 2.1.2.9
   (6S)-5,6,7,8-tetrahydrofolate + N-formylmethionyl-tRNA(fMet) ⇌ 10-formyltetrahydrofolate(2-) + Met-tRNA(Met)  (intracellular)
   Genes: BB0248

2. L-Methionine:tRNAMet ligase (AMP-forming) (MNXR48613_i), EC 6.1.1.10
   H(+) + diphosphate(3-) + AMP + Met-tRNA(Met) ⇌ ATP + L-methionine zwitterion + tRNA(Met)  (intracellular)
   Genes: BB0840 or MetaCyc_BB0840_MONOMER

3. L-Cysteine:tRNA(Cys) ligase (AMP-forming) (MNXR55176_i), EC 6.1.1.16
   H(+) + ATP + L-cysteine zwitterion + tRNA(Cys) ⇌ diphosphate(3-) + AMP + L-cysteinyl-tRNA(Cys)  (intracellular)
   Genes: BB1735 or MetaCyc_BB1735_MONOMER

4. L-glutamate:tRNA(Glu) ligase (AMP-forming) (MNXR48752_i), EC 6.1.1.17, 6.1.1.24
   ATP + L-glutamate + tRNA(Glu) ⇌ diphosphate(3-) + AMP + L-glutamyl-tRNA(Glu)  (intracellular)
   Genes: BB4371 or MetaCyc_BB4371_MONOMER

5. Glu-tRNA(Gln):L-glutamine amido-ligase(ADP-forming) (MNXR59559_i), EC 6.3.5.7
   H2O + ATP + L-glutamine zwitterion + L-glutamyl-tRNA(Glu) ⇌ 2 H(+) + ADP + L-glutamate + Gln-tRNA(Gln) + phosphate  (intracellular)
   Genes: BB0405 or BB1225 or BB2998 or BB4530 or BB4531 or BB4532 or MetaCyc_BB4530_MONOMER or MetaCyc_BB4531_MONOMER or MetaCyc_BB4532_MONOMER

6. L-Glutamine:tRNA(Gln) ligase (AMP-forming) (MNXR35885_i), EC 6.1.1.18
   H(+) + diphosphate(3-) + AMP + Gln-tRNA(Gln) ⇌ ATP + L-glutamine zwitterion + tRNA(Gln)  (intracellular)
   Genes: BB4013 or MetaCyc_BB4013_MONOMER

7. Asp-tRNA(Asn):L-glutamine amido-ligase (ADP-forming) (MNXR36000_i), EC 6.3.5.6
   H2O + ATP + L-glutamine zwitterion + L-aspartyl-tRNA(Asn) ⇌ 2 H(+) + ADP + L-glutamate + Asn-tRNA(Asn) + phosphate  (intracellular)
   Genes: BB0405 or BB1225 or BB2998 or BB4530 or BB4531 or BB4532

8. L-Asparagine:tRNA(Asn) ligase (AMP-forming) (MNXR48605_i), EC 6.1.1.22
   H(+) + diphosphate(3-) + AMP + Asn-tRNA(Asn) ⇌ L-asparagine zwitterion + ATP + tRNA(Asn)  (intracellular)

9. L-Aspartate:tRNAAsp ligase (AMP-forming) (MNXR48604_i), EC 6.1.1.-, 6.1.1.23
   ATP + L-aspartate(1-) + tRNA(Asn) ⇌ diphosphate(3-) + AMP + L-aspartyl-tRNA(Asn)  (intracellular)

10. L-Aspartate:tRNA(Asp) ligase (AMP-forming) (MNXR55086_i), EC 6.1.1.12, 6.1.1.23
   ATP + L-aspartate(1-) + tRNA(Asp) ⇌ diphosphate(3-) + AMP + L-aspartyl-tRNA(Asn)  (intracellular)
   Genes: BB0115 or MetaCyc_BB0115_MONOMER

11. L-Isoleucine:tRNA(Ile) ligase (AMP-forming) (MNXR48610_i), EC 6.1.1.5
   H(+) + diphosphate(3-) + AMP + L-isoleucyl-tRNA(Ile) ⇌ L-isoleucine zwitterion + ATP + tRNA(Ile)  (intracellular)
   Genes: BB2172 or MetaCyc_BB2172_MONOMER

12. L-Histidine:tRNA(His) ligase (AMP-forming) (MNXR48609_i), EC 6.1.1.21
   H(+) + diphosphate(3-) + AMP + L-histidyl-tRNA(His) ⇌ L-histidine zwitterion + ATP + tRNA(His)  (intracellular)
   Genes: BB3175 or MetaCyc_BB3175_MONOMER

13. L-Phenylalanine:tRNA(Ala) ligase (AMP-forming) (MNXR48614_i), EC 6.1.1.20
   H(+) + diphosphate(3-) + AMP + L-phenylalanyl-tRNA(Phe) ⇌ ATP + tRNA(Phe) + L-phenylalanine  (intracellular)
   Genes: BB2040 or BB2041 or MetaCyc_BB2040_MONOMER or MetaCyc_BB2041_MONOMER

14. L-Arginine:tRNA(Arg) ligase (AMP-forming) (MNXR48603_i), EC 6.1.1.19
   2 H(+) + diphosphate(3-) + AMP + Arg-tRNA(Arg) ⇌ ATP + L-argininium(1+) + tRNA(Arg)  (intracellular)
   Genes: BB4938 or MetaCyc_BB4938_MONOMER

15. glycine:tRNA(Gly) ligase (AMP-forming) (MNXR48608_i), EC 6.1.1.14
   H(+) + diphosphate(3-) + AMP + glycyl-tRNA(Gly) ⇌ glycine + ATP + tRNA(Gly)  (intracellular)
   Genes: BB4089 or BB4090 or MetaCyc_BB4089_MONOMER or MetaCyc_BB4090_MONOMER

16. L-Serine:tRNA(Ser) ligase (AMP-forming) (MNXR48615_i), EC 6.1.1.11
   H(+) + diphosphate(3-) + AMP + L-seryl-tRNA(Ser) ⇌ ATP + L-serine + tRNA(Ser)  (intracellular)
   Genes: BB3908 or MetaCyc_BB3908_MONOMER

17. L-serine:tRNASec ligase (AMP-forming) (MNXR60695_i), EC 6.1.1.11
   H(+) + ATP + L-serine + tRNA(Sec) ⇌ diphosphate(3-) + AMP + L-seryl-tRNA(Sec)  (intracellular)
   Genes: BB3908 or MetaCyc_BB3908_MONOMER

18. L-Valine:tRNAVal ligase (AMP-forming) (MNXR50045_i), EC 6.1.1.9
   H(+) + diphosphate(3-) + AMP + L-valyl-tRNA(Val) ⇌ L-valine zwitterion + ATP + tRNA(Val)  (intracellular)
   Genes: BB3180 or MetaCyc_BB3180_MONOMER

19. L-Alanine:tRNA(Ala) ligase (AMP-forming) (MNXR39686_i), EC 6.1.1.7
   H(+) + diphosphate(3-) + AMP + Ala-tRNA(Ala) ⇌ ATP + L-alanine zwitterion + tRNA(Ala)  (intracellular)
   Genes: BB3191 or MetaCyc_BB3191_MONOMER

20. L-Lysine:tRNALys ligase (AMP-forming) (MNXR55679_i), EC 6.1.1.6
   H(+) + ATP + L-lysinium(1+) + MNXM95609 ⇌ diphosphate(3-) + AMP + L-lysyl-tRNA(Lys)  (intracellular)
   Genes: BB2293 or MetaCyc_BB2293_MONOMER

21. L-Leucine:tRNA(Leu) ligase (AMP-forming) (MNXR48611_i), EC 6.1.1.4
   H(+) + diphosphate(3-) + AMP + Leu-tRNA(Leu) ⇌ L-leucine zwitterion + ATP + tRNA(Leu)  (intracellular)
   Genes: BB3377 or MetaCyc_BB3377_MONOMER

22. L-Threonine:tRNA(Thr) ligase (AMP-forming) (MNXR48616_i), EC 6.1.1.3
   H(+) + diphosphate(3-) + AMP + L-threonyl-tRNA(Thr) ⇌ L-threonine zwitterion + ATP + tRNA(Thr)  (intracellular)
   Genes: BB2150 or MetaCyc_BB2150_MONOMER

23. L-Tryptophan -tRNA(Trp) ligase (AMP-forming) (MNXR48617_i), EC 6.1.1.2
   H(+) + diphosphate(3-) + AMP + L-tryptophyl-tRNA(Trp) ⇌ ATP + tRNA(Trp) + L-tryptophan zwitterion  (intracellular)
   Genes: BB3602 or MetaCyc_BB3602_MONOMER

24. L-Tyrosine:tRNA(Tyr) ligase (AMP-forming) (MNXR39679_i), EC 6.1.1.1
   H(+) + diphosphate(3-) + AMP + L-tyrosyl-tRNA(Tyr) ⇌ ATP + L-tyrosine zwitterion + tRNA(Tyr)  (intracellular)
   Genes: BB4350 or MetaCyc_BB4350_MONOMER

25. L-proline:tRNA(Pro) ligase (AMP-forming) (MNXR39691_i), EC 6.1.1.15
   H(+) + diphosphate(3-) + AMP + L-prolyl-tRNA(Pro) ⇌ L-proline + ATP + tRNA(Pro)  (intracellular)
   Genes: BB4232 or MetaCyc_BB4232_MONOMER

26. L-Glutamate:tRNA(Gln) ligase (AMP-forming) (MNXR59509_i), EC 6.1.1.24
   H(+) + ATP + tRNA(Gln) + L-glutamate ⇌ diphosphate(3-) + AMP + L-glutamyl-tRNA(Glu)  (intracellular)
   Genes: MetaCyc_BB4371_MONOMER

27. selenophosphate:L-seryl-tRNASec selenium transferase (MNXR55909_i), EC 2.9.1.1
   H(+) + phosphate + L-selenocysteinyl-tRNA(Sec) ⇌ selenophosphate + L-seryl-tRNA(Sec)  (intracellular)

Genes: BB0248, BB4371, MetaCyc_BB4371_MONOMER, BB2172, MetaCyc_BB2172_MONOMER, BB3175, MetaCyc_BB3175_MONOMER, BB2040, BB2041, MetaCyc_BB2040_MONOMER, MetaCyc_BB2041_MONOMER, BB4938, MetaCyc_BB4938_MONOMER, BB4013, MetaCyc_BB4013_MONOMER, BB1735, MetaCyc_BB1735_MONOMER, BB4089, BB4090, MetaCyc_BB4089_MONOMER, MetaCyc_BB4090_MONOMER, BB0115, MetaCyc_BB0115_MONOMER, BB3908, MetaCyc_BB3908_MONOMER, BB0840, MetaCyc_BB0840_MONOMER, BB3180, MetaCyc_BB3180_MONOMER, BB3191, MetaCyc_BB3191_MONOMER, BB2293, MetaCyc_BB2293_MONOMER, BB3377, MetaCyc_BB3377_MONOMER, BB2150, MetaCyc_BB2150_MONOMER, BB3602, MetaCyc_BB3602_MONOMER, BB4350, MetaCyc_BB4350_MONOMER, BB4232, MetaCyc_BB4232_MONOMER, BB0405, BB1225, BB2998, BB4530, BB4531, BB4532, MetaCyc_BB4530_MONOMER, MetaCyc_BB4531_MONOMER, MetaCyc_BB4532_MONOMER